One subsystem of Carnobacterium_maltaromaticum_S47_bc42__testmultiplegenomes.RAST.fbamodel (TheMEMOLab/SalmonMicrobialGenomeAtlas_SMGA), a genome-scale metabolic model of Carnobacterium maltaromaticum: 5 reactions and 8 genes.
The model file names no subsystems; reactions are grouped by the subsystem or pathway that their identifiers have in BiGG, VMH, KEGG or MetaCyc, so a group may be only a fragment of its pathway.

reaction | equation | compartment | EC | gene rule | PMID
L cysteinylglycine dipeptidase | H2O + Cys-Gly ⇌ Glycine + L-Cysteine | cytosol_0 | 3.4.11.1, 3.4.11.2, 3.4.11.23 | (Carnobacterium_maltaromaticum_S47_bc42__testmultiplegenomes.RAST.CDS.2881 or Carnobacterium_maltaromaticum_S47_bc42__testmultiplegenomes.RAST.CDS.922) or Carnobacterium_maltaromaticum_S47_bc42__testmultiplegenomes.RAST.CDS.2486 | -
gamma-L-Glutamyl-L-cysteine:glycine ligase (ADP-forming) | ATP + Glycine + gamma-Glutamylcysteine → ADP + Phosphate + GSH + H+ | cytosol_0 | 6.3.2.3 | Carnobacterium_maltaromaticum_S47_bc42__testmultiplegenomes.RAST.CDS.1529 or Carnobacterium_maltaromaticum_S47_bc42__testmultiplegenomes.RAST.CDS.1530 | -
Glutathione:hydrogen-peroxide oxidoreductase | H2O2 + 2 GSH → 2 H2O + Oxidized glutathione | cytosol_0 | 1.11.1.9 | Carnobacterium_maltaromaticum_S47_bc42__testmultiplegenomes.RAST.CDS.4067 | -
glutathione:NADP+ oxidoreductase | NADP + 2 GSH ⇌ NADPH + H+ + Oxidized glutathione | cytosol_0 | 1.6.4.2, 1.8.1.7 | Carnobacterium_maltaromaticum_S47_bc42__testmultiplegenomes.RAST.CDS.3209 or Carnobacterium_maltaromaticum_S47_bc42__testmultiplegenomes.RAST.CDS.3210 | -
L-Glutamate:L-cysteine gamma-ligase (ADP-forming) | ATP + L-Glutamate + L-Cysteine → ADP + Phosphate + H+ + gamma-Glutamylcysteine | cytosol_0 | 6.3.2.2 | Carnobacterium_maltaromaticum_S47_bc42__testmultiplegenomes.RAST.CDS.1529 or Carnobacterium_maltaromaticum_S47_bc42__testmultiplegenomes.RAST.CDS.1530 | -

Subsystem: Glutathione metabolism